Glycerolipid metabolism in Chlamydomonas reinhardtii (part 4 of 4)
Subsystem of Chlamydomonas_reinhardtii_CC4414_GSMM (pramotec/GSMN_chlamy), a genome-scale metabolic model of Chlamydomonas reinhardtii. It holds 349 reactions and 90 genes.

reaction | equation | compartment | EC | gene rule | PMID
acyl-CoA: diacylglycerol acyltransferase (18:4(5Z,9Z,12Z,15Z)) | 1,2-Diacyl-sn-glycerol (1,2-di-(9Z)-octadecenoyl, 18:1(9Z)/18:1(9Z)) + coniferonyl-coa → CoA + Triacylglycerol (18:1(9Z)/18:1(9Z)/18:4(5Z,9Z,12Z,15Z)) | cytosol | - | g15436.t1 or g6288.t1 or g13492.t1 or g1998.t1 or g3627.t1 or g8257.t1 | -
triacylglycerol acylhydrolase (18:1(9Z)/18:1(9Z)/18:4(5Z,9Z,12Z,15Z)) | H2O + Triacylglycerol (18:1(9Z)/18:1(9Z)/18:4(5Z,9Z,12Z,15Z)) → 1,2-Diacyl-sn-glycerol (1,2-di-(9Z)-octadecenoyl, 18:1(9Z)/18:1(9Z)) + coniferonic acid (18:4(5Z,9Z,12Z,15Z)) | cytosol | - | g16604.t1 or g16660.t1 or g13960.t1 or g3927.t1 or g3965.t1 or g8551.t1 or g12442.t1 or g15442.t1 or g10049.t1 or g10608.t1 or g10770.t1 or g6600.t1 or g9369.t1 or g2902.t1 or g4297.t1 or g5062.t1 or g11108.t1 or g14465.t1 or g5988.t1 or g15680.t1 or g16626.t1 or g5555.t1 | -
betaine lipid synthase (3-amino-3-carboxypropyltransferase) (18:1(9Z)/18:1(9Z)) | 1,2-Diacyl-sn-glycerol (1,2-di-(9Z)-octadecenoyl, 18:1(9Z)/18:1(9Z)) + S-Adenosyl-L-methionine → 5-Methylthioadenosine + diacylglycerolhomoserine (18:1(9Z)/18:1(9Z)) + H+ | cytosol | - | g6262.t1 | -
betaine lipid synthase (trimethylase) (18:1(9Z)/18:1(9Z)) | 3 S-Adenosyl-L-methionine + diacylglycerolhomoserine (18:1(9Z)/18:1(9Z)) → 3 S-Adenosyl-L-homocysteine + diacylglyceryl-N,N,N-trimethylhomoserine (18:1(9Z)/18:1(9Z)) + 3 H+ | cytosol | - | g6262.t1 | -
oleate desaturase (18:1(9Z)/18:2(9Z,12Z)) (DGTS) | diacylglyceryl-N,N,N-trimethylhomoserine (18:1(9Z)/18:1(9Z)) + 2 NADH + O2 → diacylglyceryl-N,N,N-trimethylhomoserine (18:1(9Z)/18:2(9Z,12Z)) + 2 H2O + 2 NAD+ | cytosol | - | g7404.t1 or g2138.t1 or g4181.t1 | -
delta5 desaturase (18:1(9Z)/18:3(5Z,9Z,12Z)) (DGTS) | diacylglyceryl-N,N,N-trimethylhomoserine (18:1(9Z)/18:2(9Z,12Z)) + 2 NADH + O2 → diacylglyceryl-N,N,N-trimethylhomoserine (18:1(9Z)/18:3(5Z,9Z,12Z)) + 2 H2O + 2 NAD+ | cytosol | - | g4389.t1 or g7404.t1 or g2138.t1 or g4181.t1 | -
linoleate desaturase (18:1(9Z)/18:4(5Z,9Z,12Z,15Z)) (DGTS) | diacylglyceryl-N,N,N-trimethylhomoserine (18:1(9Z)/18:3(5Z,9Z,12Z)) + 2 NADH + O2 → diacylglyceryl-N,N,N-trimethylhomoserine (18:1(9Z)/18:4(5Z,9Z,12Z,15Z)) + 2 H2O + 2 NAD+ | cytosol | - | g1222.t1 or g1221.t1 or g1220.t1 or g7404.t1 or g2138.t1 or g4181.t1 | -
linoleate desaturase (18:2(9Z,12Z)/18:4(5Z,9Z,12Z,15Z)) | diacylglyceryl-N,N,N-trimethylhomoserine (18:1(9Z)/18:4(5Z,9Z,12Z,15Z)) + 2 NADH + O2 → diacylglyceryl-N,N,N-trimethylhomoserine (18:2(9Z,12Z)/18:4(5Z,9Z,12Z,15Z)) + 2 H2O + 2 NAD+ | cytosol | - | g1222.t1 or g1221.t1 or g1220.t1 or g7404.t1 or g2138.t1 or g4181.t1 | -
linoleate desaturase (18:3(9Z,12Z,15Z)/18:4(5Z,9Z,12Z,15Z)) | diacylglyceryl-N,N,N-trimethylhomoserine (18:2(9Z,12Z)/18:4(5Z,9Z,12Z,15Z)) + 2 NADH + O2 → diacylglyceryl-N,N,N-trimethylhomoserine (18:3(9Z,12Z,15Z)/18:4(5Z,9Z,12Z,15Z)) + 2 H2O + 2 NAD+ | cytosol | - | g1222.t1 or g1221.t1 or g1220.t1 or g7404.t1 or g2138.t1 or g4181.t1 | -
oleate desaturase (18:2(9Z,12Z)/18:3(5Z,9Z,12Z)) (DGTS) | diacylglyceryl-N,N,N-trimethylhomoserine (18:1(9Z)/18:3(5Z,9Z,12Z)) + 2 NADH + O2 → diacylglyceryl-N,N,N-trimethylhomoserine (18:2(9Z,12Z)/18:3(5Z,9Z,12Z)) + 2 H2O + 2 NAD+ | cytosol | - | g7404.t1 or g2138.t1 or g4181.t1 | -
oleate desaturase (18:2(9Z,12Z)/18:4(5Z,9Z,12Z,15Z)) | diacylglyceryl-N,N,N-trimethylhomoserine (18:2(9Z,12Z)/18:3(5Z,9Z,12Z)) + 2 NADH + O2 → diacylglyceryl-N,N,N-trimethylhomoserine (18:2(9Z,12Z)/18:4(5Z,9Z,12Z,15Z)) + 2 H2O + 2 NAD+ | cytosol | - | g7404.t1 or g2138.t1 or g4181.t1 | -
linoleate desaturase (18:3(9Z,12Z,15Z)/18:3(5Z,9Z,12Z)) | diacylglyceryl-N,N,N-trimethylhomoserine (18:2(9Z,12Z)/18:3(5Z,9Z,12Z)) + 2 NADH + O2 → diacylglyceryl-N,N,N-trimethylhomoserine (18:3(9Z,12Z,15Z)/18:3(5Z,9Z,12Z)) + 2 H2O + 2 NAD+ | cytosol | - | g1222.t1 or g1221.t1 or g1220.t1 or g7404.t1 or g2138.t1 or g4181.t1 | -
linoleate desaturase (18:3(9Z,12Z,15Z)/18:4(5Z,9Z,12Z,15Z)) | diacylglyceryl-N,N,N-trimethylhomoserine (18:3(9Z,12Z,15Z)/18:3(5Z,9Z,12Z)) + 2 NADH + O2 → diacylglyceryl-N,N,N-trimethylhomoserine (18:3(9Z,12Z,15Z)/18:4(5Z,9Z,12Z,15Z)) + 2 H2O + 2 NAD+ | cytosol | - | g1222.t1 or g1221.t1 or g1220.t1 or g7404.t1 or g2138.t1 or g4181.t1 | -
oleate desaturase (18:2(9Z,12Z)/18:2(9Z,12Z)) | diacylglyceryl-N,N,N-trimethylhomoserine (18:1(9Z)/18:2(9Z,12Z)) + 2 NADH + O2 → diacylglyceryl-N,N,N-trimethylhomoserine (18:2(9Z,12Z)/18:2(9Z,12Z)) + 2 H2O + 2 NAD+ | cytosol | - | g7404.t1 or g2138.t1 or g4181.t1 | -
delta5 desaturase (18:2(9Z,12Z)/18:3(5Z,9Z,12Z)) | diacylglyceryl-N,N,N-trimethylhomoserine (18:2(9Z,12Z)/18:2(9Z,12Z)) + 2 NADH + O2 → diacylglyceryl-N,N,N-trimethylhomoserine (18:2(9Z,12Z)/18:3(5Z,9Z,12Z)) + 2 H2O + 2 NAD+ | cytosol | - | g4389.t1 or g7404.t1 or g2138.t1 or g4181.t1 | -
oleate desaturase (18:2(9Z,12Z)/18:1(9Z)) | diacylglyceryl-N,N,N-trimethylhomoserine (18:1(9Z)/18:1(9Z)) + 2 NADH + O2 → diacylglyceryl-N,N,N-trimethylhomoserine (18:2(9Z,12Z)/18:1(9Z)) + 2 H2O + 2 NAD+ | cytosol | - | g7404.t1 or g2138.t1 or g4181.t1 | -
oleate desaturase (18:2(9Z,12Z)/18:2(9Z,12Z)) | diacylglyceryl-N,N,N-trimethylhomoserine (18:2(9Z,12Z)/18:1(9Z)) + 2 NADH + O2 → diacylglyceryl-N,N,N-trimethylhomoserine (18:2(9Z,12Z)/18:2(9Z,12Z)) + 2 H2O + 2 NAD+ | cytosol | - | g7404.t1 or g2138.t1 or g4181.t1 | -
linoleate desaturase (18:3(9Z,12Z,15Z)/18:1(9Z)) | diacylglyceryl-N,N,N-trimethylhomoserine (18:2(9Z,12Z)/18:1(9Z)) + 2 NADH + O2 → diacylglyceryl-N,N,N-trimethylhomoserine (18:3(9Z,12Z,15Z)/18:1(9Z)) + 2 H2O + 2 NAD+ | cytosol | - | g1222.t1 or g1221.t1 or g1220.t1 or g7404.t1 or g2138.t1 or g4181.t1 | -
1,2-diacyl-sn-glycerol acylhydrolase (18:1(9Z)/18:1(9Z)) | 1,2-Diacyl-sn-glycerol (1,2-di-(9Z)-octadecenoyl, 18:1(9Z)/18:1(9Z)) + H2O → H+ + 1-monoacylglycerol (18:1(9Z)) + octadecenoate (18:1(9Z)) | cytosol | - | g16604.t1 or g16660.t1 or g13960.t1 or g3927.t1 or g3965.t1 or g8551.t1 or g12442.t1 or g15442.t1 or g10049.t1 or g10608.t1 or g10770.t1 or g6600.t1 or g9369.t1 or g2902.t1 or g4297.t1 or g5062.t1 or g11108.t1 or g14465.t1 or g5988.t1 or g15680.t1 or g16626.t1 or g5555.t1 | -
diacylglycerol kinase (18:1(9Z)/18:1(9Z)) | 1,2-Diacyl-sn-glycerol (1,2-di-(9Z)-octadecenoyl, 18:1(9Z)/18:1(9Z)) + ATP → ADP + H+ + 1,2-di-(9Z)-octadecenoyl-sn-glycerol 3-phosphate | cytosol | - | g3158.t1 or g2618.t1 | -
phospholipid: diacylglycerol acyltransferase (18:1(9Z)) | 1,2-Diacyl-sn-glycerol (1-hexadecanoyl,2-(11Z)-octadecenoyl, 16:0/18:1(11Z)) + 1,2-di-(9Z)-octadecenoyl-sn-glycerol 3-phosphate → 1-octadec-9-enoyl-sn-glycerol 3-phosphate + Triacylglycerol (16:0/18:1(11Z)/18:1(9Z)) | cytosol | - | g3149.t1 | -
phospholipid: diacylglycerol acyltransferase (18:1(9Z)) | 1,2-Diacyl-sn-glycerol (1-hexadecanoyl,2-(9Z)-octadecenoyl, 16:0/18:1(9Z)) + 1,2-di-(9Z)-octadecenoyl-sn-glycerol 3-phosphate → 1-octadec-9-enoyl-sn-glycerol 3-phosphate + Triacylglycerol (16:0/18:1(9Z)/18:1(9Z)) | cytosol | - | g3149.t1 | -
phospholipid: diacylglycerol acyltransferase (18:1(9Z)) | 1,2-Diacyl-sn-glycerol (1-octadecanoyl,2-(9Z)-octadecenoyl, 18:0/18:1(9Z)) + 1,2-di-(9Z)-octadecenoyl-sn-glycerol 3-phosphate → 1-octadec-9-enoyl-sn-glycerol 3-phosphate + Triacylglycerol (18:0/18:1(9Z)/18:1(9Z)) | cytosol | - | g3149.t1 | -
phospholipid: diacylglycerol acyltransferase (18:1(9Z)) | 1,2-Diacyl-sn-glycerol (1,2-di-(11Z)-octadecenoyl, 18:1(11Z)/18:1(11Z)) + 1,2-di-(9Z)-octadecenoyl-sn-glycerol 3-phosphate → 1-octadec-9-enoyl-sn-glycerol 3-phosphate + Triacylglycerol (18:1(11Z)/18:1(11Z)/18:1(9Z)) | cytosol | - | g3149.t1 | -
phospholipid: diacylglycerol acyltransferase (18:1(9Z)) | 1,2-Diacyl-sn-glycerol (1-(11Z)-octadecenoyl,2-(9Z)-octadecenoyl, 18:1(11Z)/18:1(9Z)) + 1,2-di-(9Z)-octadecenoyl-sn-glycerol 3-phosphate → 1-octadec-9-enoyl-sn-glycerol 3-phosphate + Triacylglycerol (18:1(11Z)/18:1(9Z)/18:1(9Z)) | cytosol | - | g3149.t1 | -
phospholipid: diacylglycerol acyltransferase (18:1(9Z)) | 1,2-Diacyl-sn-glycerol (1-(9Z)-octadecenoyl,2-(11Z)-octadecenoyl, 18:1(9Z)/18:1(11Z)) + 1,2-di-(9Z)-octadecenoyl-sn-glycerol 3-phosphate → 1-octadec-9-enoyl-sn-glycerol 3-phosphate + Triacylglycerol (18:1(9Z)/18:1(11Z)/18:1(9Z)) | cytosol | - | g3149.t1 | -
phospholipid: diacylglycerol acyltransferase (18:1(9Z)) | 1,2-Diacyl-sn-glycerol (1,2-di-(9Z)-octadecenoyl, 18:1(9Z)/18:1(9Z)) + 1,2-di-(9Z)-octadecenoyl-sn-glycerol 3-phosphate → 1-octadec-9-enoyl-sn-glycerol 3-phosphate + Triacylglycerol (18:1(9Z)/18:1(9Z)/18:1(9Z)) | cytosol | - | g3149.t1 | -
phospholipid: diacylglycerol acyltransferase (16:0) | 1,2-Diacyl-sn-glycerol (1,2-di-(9Z)-octadecenoyl, 18:1(9Z)/18:1(9Z)) + 1-(11Z)-octadecenoyl,2-hexadecanoyl-sn-glycerol 3-phosphate → 1-octadec-11-enoyl-sn-glycerol 3-phosphate + Triacylglycerol (18:1(9Z)/18:1(9Z)/16:0) | cytosol | - | g3149.t1 | -
phospholipid: diacylglycerol acyltransferase (16:0) | 1,2-Diacyl-sn-glycerol (1,2-di-(9Z)-octadecenoyl, 18:1(9Z)/18:1(9Z)) + 1-(9Z)-octadecenoyl,2-hexadecanoyl-sn-glycerol 3-phosphate → 1-octadec-9-enoyl-sn-glycerol 3-phosphate + Triacylglycerol (18:1(9Z)/18:1(9Z)/16:0) | cytosol | - | g3149.t1 | -
phospholipid: diacylglycerol acyltransferase (18:1(11Z)) | 1,2-Diacyl-sn-glycerol (1,2-di-(9Z)-octadecenoyl, 18:1(9Z)/18:1(9Z)) + 1-hexadecanoyl,2-(11Z)-octadecenoyl-sn-glycerol 3-phosphate → 1-hexadecanoyl-sn-glycerol 3-phosphate + Triacylglycerol (18:1(9Z)/18:1(9Z)/18:1(11Z)) | cytosol | - | g3149.t1 | -
1-hexadecanoyl-sn-glycerol 3-phosphate O-acyltransferase ((9Z)-C18:1) (CoA substrate) | 1-hexadecanoyl-sn-glycerol 3-phosphate + (9Z)-octadecenoyl-coa → CoA + 1-hexadecanoyl,2-(9Z)-octadecenoyl-sn-glycerol 3-phosphate | cytosol | - | g5181.t1 | -
phosphatidate phosphatase (16:0/18:1(9Z)) | H2O + 1-hexadecanoyl,2-(9Z)-octadecenoyl-sn-glycerol 3-phosphate → 1,2-Diacyl-sn-glycerol (1-hexadecanoyl,2-(9Z)-octadecenoyl, 16:0/18:1(9Z)) + Phosphate | cytosol | - | - | -
diacylglycerol kinase (16:0/18:1(9Z)) | 1,2-Diacyl-sn-glycerol (1-hexadecanoyl,2-(9Z)-octadecenoyl, 16:0/18:1(9Z)) + ATP → ADP + H+ + 1-hexadecanoyl,2-(9Z)-octadecenoyl-sn-glycerol 3-phosphate | cytosol | - | g3158.t1 or g2618.t1 | -
phospholipid: diacylglycerol acyltransferase (18:1(9Z)) | 1,2-Diacyl-sn-glycerol (1-hexadecanoyl,2-(11Z)-octadecenoyl, 16:0/18:1(11Z)) + 1-hexadecanoyl,2-(9Z)-octadecenoyl-sn-glycerol 3-phosphate → 1-hexadecanoyl-sn-glycerol 3-phosphate + Triacylglycerol (16:0/18:1(11Z)/18:1(9Z)) | cytosol | - | g3149.t1 | -
phospholipid: diacylglycerol acyltransferase (18:1(9Z)) | 1,2-Diacyl-sn-glycerol (1-hexadecanoyl,2-(9Z)-octadecenoyl, 16:0/18:1(9Z)) + 1-hexadecanoyl,2-(9Z)-octadecenoyl-sn-glycerol 3-phosphate → 1-hexadecanoyl-sn-glycerol 3-phosphate + Triacylglycerol (16:0/18:1(9Z)/18:1(9Z)) | cytosol | - | g3149.t1 | -
phospholipid: diacylglycerol acyltransferase (18:1(9Z)) | 1,2-Diacyl-sn-glycerol (1-octadecanoyl,2-(9Z)-octadecenoyl, 18:0/18:1(9Z)) + 1-hexadecanoyl,2-(9Z)-octadecenoyl-sn-glycerol 3-phosphate → 1-hexadecanoyl-sn-glycerol 3-phosphate + Triacylglycerol (18:0/18:1(9Z)/18:1(9Z)) | cytosol | - | g3149.t1 | -
phospholipid: diacylglycerol acyltransferase (18:1(9Z)) | 1,2-Diacyl-sn-glycerol (1,2-di-(11Z)-octadecenoyl, 18:1(11Z)/18:1(11Z)) + 1-hexadecanoyl,2-(9Z)-octadecenoyl-sn-glycerol 3-phosphate → 1-hexadecanoyl-sn-glycerol 3-phosphate + Triacylglycerol (18:1(11Z)/18:1(11Z)/18:1(9Z)) | cytosol | - | g3149.t1 | -
phospholipid: diacylglycerol acyltransferase (18:1(9Z)) | 1,2-Diacyl-sn-glycerol (1-(11Z)-octadecenoyl,2-(9Z)-octadecenoyl, 18:1(11Z)/18:1(9Z)) + 1-hexadecanoyl,2-(9Z)-octadecenoyl-sn-glycerol 3-phosphate → 1-hexadecanoyl-sn-glycerol 3-phosphate + Triacylglycerol (18:1(11Z)/18:1(9Z)/18:1(9Z)) | cytosol | - | g3149.t1 | -
phospholipid: diacylglycerol acyltransferase (18:1(9Z)) | 1,2-Diacyl-sn-glycerol (1-(9Z)-octadecenoyl,2-(11Z)-octadecenoyl, 18:1(9Z)/18:1(11Z)) + 1-hexadecanoyl,2-(9Z)-octadecenoyl-sn-glycerol 3-phosphate → 1-hexadecanoyl-sn-glycerol 3-phosphate + Triacylglycerol (18:1(9Z)/18:1(11Z)/18:1(9Z)) | cytosol | - | g3149.t1 | -
phospholipid: diacylglycerol acyltransferase (18:1(9Z)) | 1,2-Diacyl-sn-glycerol (1,2-di-(9Z)-octadecenoyl, 18:1(9Z)/18:1(9Z)) + 1-hexadecanoyl,2-(9Z)-octadecenoyl-sn-glycerol 3-phosphate → 1-hexadecanoyl-sn-glycerol 3-phosphate + Triacylglycerol (18:1(9Z)/18:1(9Z)/18:1(9Z)) | cytosol | - | g3149.t1 | -
phospholipid: diacylglycerol acyltransferase (16:0) | 1,2-Diacyl-sn-glycerol (1-hexadecanoyl,2-(9Z)-octadecenoyl, 16:0/18:1(9Z)) + 1-(11Z)-octadecenoyl,2-hexadecanoyl-sn-glycerol 3-phosphate → 1-octadec-11-enoyl-sn-glycerol 3-phosphate + Triacylglycerol (16:0/18:1(9Z)/16:0) | cytosol | - | g3149.t1 | -
phospholipid: diacylglycerol acyltransferase (16:0) | 1,2-Diacyl-sn-glycerol (1-hexadecanoyl,2-(9Z)-octadecenoyl, 16:0/18:1(9Z)) + 1-(9Z)-octadecenoyl,2-hexadecanoyl-sn-glycerol 3-phosphate → 1-octadec-9-enoyl-sn-glycerol 3-phosphate + Triacylglycerol (16:0/18:1(9Z)/16:0) | cytosol | - | g3149.t1 | -
phospholipid: diacylglycerol acyltransferase (18:1(11Z)) | 1,2-Diacyl-sn-glycerol (1-hexadecanoyl,2-(9Z)-octadecenoyl, 16:0/18:1(9Z)) + 1-hexadecanoyl,2-(11Z)-octadecenoyl-sn-glycerol 3-phosphate → 1-hexadecanoyl-sn-glycerol 3-phosphate + Triacylglycerol (16:0/18:1(9Z)/18:1(11Z)) | cytosol | - | g3149.t1 | -
phospholipid: diacylglycerol acyltransferase (18:1(11Z)) | 1,2-Diacyl-sn-glycerol (1-hexadecanoyl,2-(9Z)-octadecenoyl, 16:0/18:1(9Z)) + 1-(11Z)-octadecenoyl,2-(11Z)-octadecenoyl-sn-glycerol 3-phosphate → 1-octadec-11-enoyl-sn-glycerol 3-phosphate + Triacylglycerol (16:0/18:1(9Z)/18:1(11Z)) | cytosol | - | g3149.t1 | -
phospholipid: diacylglycerol acyltransferase (18:1(11Z)) | 1,2-Diacyl-sn-glycerol (1-hexadecanoyl,2-(9Z)-octadecenoyl, 16:0/18:1(9Z)) + 1-(9Z)-octadecenoyl,2-(11Z)-octadecenoyl-sn-glycerol 3-phosphate → 1-octadec-9-enoyl-sn-glycerol 3-phosphate + Triacylglycerol (16:0/18:1(9Z)/18:1(11Z)) | cytosol | - | g3149.t1 | -
phospholipid: diacylglycerol acyltransferase (18:1(9Z)) | 1,2-Diacyl-sn-glycerol (1-hexadecanoyl,2-(9Z)-octadecenoyl, 16:0/18:1(9Z)) + 1-octadecanoyl,2-(9Z)-octadecenoyl-sn-glycerol 3-phosphate → 1-octadecanoyl-sn-glycerol 3-phosphate + Triacylglycerol (16:0/18:1(9Z)/18:1(9Z)) | cytosol | - | g3149.t1 | -
1-octadecanoyl-sn-glycerol 3-phosphate O-acyltransferase ((9Z)-C18:1) (CoA substrate) | 1-octadecanoyl-sn-glycerol 3-phosphate + (9Z)-octadecenoyl-coa → CoA + 1-octadecanoyl,2-(9Z)-octadecenoyl-sn-glycerol 3-phosphate | cytosol | - | g5181.t1 | -
phosphatidate phosphatase (18:0/18:1(9Z)) | H2O + 1-octadecanoyl,2-(9Z)-octadecenoyl-sn-glycerol 3-phosphate → 1,2-Diacyl-sn-glycerol (1-octadecanoyl,2-(9Z)-octadecenoyl, 18:0/18:1(9Z)) + Phosphate | cytosol | - | - | -
diacylglycerol kinase (18:0/18:1(9Z)) | 1,2-Diacyl-sn-glycerol (1-octadecanoyl,2-(9Z)-octadecenoyl, 18:0/18:1(9Z)) + ATP → ADP + H+ + 1-octadecanoyl,2-(9Z)-octadecenoyl-sn-glycerol 3-phosphate | cytosol | - | g3158.t1 or g2618.t1 | -
phospholipid: diacylglycerol acyltransferase (18:1(9Z)) | 1,2-Diacyl-sn-glycerol (1-hexadecanoyl,2-(11Z)-octadecenoyl, 16:0/18:1(11Z)) + 1-octadecanoyl,2-(9Z)-octadecenoyl-sn-glycerol 3-phosphate → 1-octadecanoyl-sn-glycerol 3-phosphate + Triacylglycerol (16:0/18:1(11Z)/18:1(9Z)) | cytosol | - | g3149.t1 | -
phospholipid: diacylglycerol acyltransferase (18:1(9Z)) | 1,2-Diacyl-sn-glycerol (1-octadecanoyl,2-(9Z)-octadecenoyl, 18:0/18:1(9Z)) + 1-octadecanoyl,2-(9Z)-octadecenoyl-sn-glycerol 3-phosphate → 1-octadecanoyl-sn-glycerol 3-phosphate + Triacylglycerol (18:0/18:1(9Z)/18:1(9Z)) | cytosol | - | g3149.t1 | -
phospholipid: diacylglycerol acyltransferase (18:1(9Z)) | 1,2-Diacyl-sn-glycerol (1,2-di-(11Z)-octadecenoyl, 18:1(11Z)/18:1(11Z)) + 1-octadecanoyl,2-(9Z)-octadecenoyl-sn-glycerol 3-phosphate → 1-octadecanoyl-sn-glycerol 3-phosphate + Triacylglycerol (18:1(11Z)/18:1(11Z)/18:1(9Z)) | cytosol | - | g3149.t1 | -
phospholipid: diacylglycerol acyltransferase (18:1(9Z)) | 1,2-Diacyl-sn-glycerol (1-(11Z)-octadecenoyl,2-(9Z)-octadecenoyl, 18:1(11Z)/18:1(9Z)) + 1-octadecanoyl,2-(9Z)-octadecenoyl-sn-glycerol 3-phosphate → 1-octadecanoyl-sn-glycerol 3-phosphate + Triacylglycerol (18:1(11Z)/18:1(9Z)/18:1(9Z)) | cytosol | - | g3149.t1 | -
phospholipid: diacylglycerol acyltransferase (18:1(9Z)) | 1,2-Diacyl-sn-glycerol (1-(9Z)-octadecenoyl,2-(11Z)-octadecenoyl, 18:1(9Z)/18:1(11Z)) + 1-octadecanoyl,2-(9Z)-octadecenoyl-sn-glycerol 3-phosphate → 1-octadecanoyl-sn-glycerol 3-phosphate + Triacylglycerol (18:1(9Z)/18:1(11Z)/18:1(9Z)) | cytosol | - | g3149.t1 | -
phospholipid: diacylglycerol acyltransferase (18:1(9Z)) | 1,2-Diacyl-sn-glycerol (1,2-di-(9Z)-octadecenoyl, 18:1(9Z)/18:1(9Z)) + 1-octadecanoyl,2-(9Z)-octadecenoyl-sn-glycerol 3-phosphate → 1-octadecanoyl-sn-glycerol 3-phosphate + Triacylglycerol (18:1(9Z)/18:1(9Z)/18:1(9Z)) | cytosol | - | g3149.t1 | -
phospholipid: diacylglycerol acyltransferase (16:0) | 1,2-Diacyl-sn-glycerol (1-octadecanoyl,2-(9Z)-octadecenoyl, 18:0/18:1(9Z)) + 1-(11Z)-octadecenoyl,2-hexadecanoyl-sn-glycerol 3-phosphate → 1-octadec-11-enoyl-sn-glycerol 3-phosphate + Triacylglycerol (18:0/18:1(9Z)/16:0) | cytosol | - | g3149.t1 | -
phospholipid: diacylglycerol acyltransferase (16:0) | 1,2-Diacyl-sn-glycerol (1-octadecanoyl,2-(9Z)-octadecenoyl, 18:0/18:1(9Z)) + 1-(9Z)-octadecenoyl,2-hexadecanoyl-sn-glycerol 3-phosphate → 1-octadec-9-enoyl-sn-glycerol 3-phosphate + Triacylglycerol (18:0/18:1(9Z)/16:0) | cytosol | - | g3149.t1 | -
phospholipid: diacylglycerol acyltransferase (18:1(11Z)) | 1,2-Diacyl-sn-glycerol (1-octadecanoyl,2-(9Z)-octadecenoyl, 18:0/18:1(9Z)) + 1-hexadecanoyl,2-(11Z)-octadecenoyl-sn-glycerol 3-phosphate → 1-hexadecanoyl-sn-glycerol 3-phosphate + Triacylglycerol (18:0/18:1(9Z)/18:1(11Z)) | cytosol | - | g3149.t1 | -
phospholipid: diacylglycerol acyltransferase (18:1(11Z)) | 1,2-Diacyl-sn-glycerol (1-octadecanoyl,2-(9Z)-octadecenoyl, 18:0/18:1(9Z)) + 1-(11Z)-octadecenoyl,2-(11Z)-octadecenoyl-sn-glycerol 3-phosphate → 1-octadec-11-enoyl-sn-glycerol 3-phosphate + Triacylglycerol (18:0/18:1(9Z)/18:1(11Z)) | cytosol | - | g3149.t1 | -
phospholipid: diacylglycerol acyltransferase (18:1(11Z)) | 1,2-Diacyl-sn-glycerol (1-octadecanoyl,2-(9Z)-octadecenoyl, 18:0/18:1(9Z)) + 1-(9Z)-octadecenoyl,2-(11Z)-octadecenoyl-sn-glycerol 3-phosphate → 1-octadec-9-enoyl-sn-glycerol 3-phosphate + Triacylglycerol (18:0/18:1(9Z)/18:1(11Z)) | cytosol | - | g3149.t1 | -
phospholipid: diacylglycerol acyltransferase (18:1(11Z)) | 1,2-Diacyl-sn-glycerol (1,2-di-(9Z)-octadecenoyl, 18:1(9Z)/18:1(9Z)) + 1-(11Z)-octadecenoyl,2-(11Z)-octadecenoyl-sn-glycerol 3-phosphate → 1-octadec-11-enoyl-sn-glycerol 3-phosphate + Triacylglycerol (18:1(9Z)/18:1(9Z)/18:1(11Z)) | cytosol | - | g3149.t1 | -
phospholipid: diacylglycerol acyltransferase (18:1(11Z)) | 1,2-Diacyl-sn-glycerol (1,2-di-(9Z)-octadecenoyl, 18:1(9Z)/18:1(9Z)) + 1-(9Z)-octadecenoyl,2-(11Z)-octadecenoyl-sn-glycerol 3-phosphate → 1-octadec-9-enoyl-sn-glycerol 3-phosphate + Triacylglycerol (18:1(9Z)/18:1(9Z)/18:1(11Z)) | cytosol | - | g3149.t1 | -
phospholipid: diacylglycerol acyltransferase (18:1(9Z)) | 1,2-Diacyl-sn-glycerol (1,2-di-(9Z)-octadecenoyl, 18:1(9Z)/18:1(9Z)) + 1-(11Z)-octadecenoyl,2-(9Z)-octadecenoyl-sn-glycerol 3-phosphate → 1-octadec-11-enoyl-sn-glycerol 3-phosphate + Triacylglycerol (18:1(9Z)/18:1(9Z)/18:1(9Z)) | cytosol | - | g3149.t1 | -
phospholipid: diacylglycerol acyltransferase (18:1(11Z)) | 1,2-Diacyl-sn-glycerol (1,2-di-(11Z)-octadecenoyl, 18:1(11Z)/18:1(11Z)) + 1-(9Z)-octadecenoyl,2-(11Z)-octadecenoyl-sn-glycerol 3-phosphate → 1-octadec-9-enoyl-sn-glycerol 3-phosphate + Triacylglycerol (18:1(11Z)/18:1(11Z)/18:1(11Z)) | cytosol | - | g3149.t1 | -
phospholipid: diacylglycerol acyltransferase (18:1(11Z)) | 1,2-Diacyl-sn-glycerol (1-(11Z)-octadecenoyl,2-(9Z)-octadecenoyl, 18:1(11Z)/18:1(9Z)) + 1-(9Z)-octadecenoyl,2-(11Z)-octadecenoyl-sn-glycerol 3-phosphate → 1-octadec-9-enoyl-sn-glycerol 3-phosphate + Triacylglycerol (18:1(11Z)/18:1(9Z)/18:1(11Z)) | cytosol | - | g3149.t1 | -
phospholipid: diacylglycerol acyltransferase (18:1(11Z)) | 1,2-Diacyl-sn-glycerol (1-(9Z)-octadecenoyl,2-(11Z)-octadecenoyl, 18:1(9Z)/18:1(11Z)) + 1-(9Z)-octadecenoyl,2-(11Z)-octadecenoyl-sn-glycerol 3-phosphate → 1-octadec-9-enoyl-sn-glycerol 3-phosphate + Triacylglycerol (18:1(9Z)/18:1(11Z)/18:1(11Z)) | cytosol | - | g3149.t1 | -
phospholipid: diacylglycerol acyltransferase (16:0) | 1,2-Diacyl-sn-glycerol (1,2-di-(11Z)-octadecenoyl, 18:1(11Z)/18:1(11Z)) + 1-(9Z)-octadecenoyl,2-hexadecanoyl-sn-glycerol 3-phosphate → 1-octadec-9-enoyl-sn-glycerol 3-phosphate + Triacylglycerol (18:1(11Z)/18:1(11Z)/16:0) | cytosol | - | g3149.t1 | -
phospholipid: diacylglycerol acyltransferase (16:0) | 1,2-Diacyl-sn-glycerol (1-(11Z)-octadecenoyl,2-(9Z)-octadecenoyl, 18:1(11Z)/18:1(9Z)) + 1-(9Z)-octadecenoyl,2-hexadecanoyl-sn-glycerol 3-phosphate → 1-octadec-9-enoyl-sn-glycerol 3-phosphate + Triacylglycerol (18:1(11Z)/18:1(9Z)/16:0) | cytosol | - | g3149.t1 | -
phospholipid: diacylglycerol acyltransferase (18:1(11Z)) | 1,2-Diacyl-sn-glycerol (1-(9Z)-octadecenoyl,2-(11Z)-octadecenoyl, 18:1(9Z)/18:1(11Z)) + 1-hexadecanoyl,2-(11Z)-octadecenoyl-sn-glycerol 3-phosphate → 1-hexadecanoyl-sn-glycerol 3-phosphate + Triacylglycerol (18:1(9Z)/18:1(11Z)/18:1(11Z)) | cytosol | - | g3149.t1 | -
phospholipid: diacylglycerol acyltransferase (18:1(11Z)) | 1,2-Diacyl-sn-glycerol (1-(9Z)-octadecenoyl,2-(11Z)-octadecenoyl, 18:1(9Z)/18:1(11Z)) + 1-(11Z)-octadecenoyl,2-(11Z)-octadecenoyl-sn-glycerol 3-phosphate → 1-octadec-11-enoyl-sn-glycerol 3-phosphate + Triacylglycerol (18:1(9Z)/18:1(11Z)/18:1(11Z)) | cytosol | - | g3149.t1 | -
phospholipid: diacylglycerol acyltransferase (16:0) | 1,2-Diacyl-sn-glycerol (1-(11Z)-octadecenoyl,2-(9Z)-octadecenoyl, 18:1(11Z)/18:1(9Z)) + 1-(11Z)-octadecenoyl,2-hexadecanoyl-sn-glycerol 3-phosphate → 1-octadec-11-enoyl-sn-glycerol 3-phosphate + Triacylglycerol (18:1(11Z)/18:1(9Z)/16:0) | cytosol | - | g3149.t1 | -
phospholipid: diacylglycerol acyltransferase (18:1(11Z)) | 1,2-Diacyl-sn-glycerol (1-(11Z)-octadecenoyl,2-(9Z)-octadecenoyl, 18:1(11Z)/18:1(9Z)) + 1-hexadecanoyl,2-(11Z)-octadecenoyl-sn-glycerol 3-phosphate → 1-hexadecanoyl-sn-glycerol 3-phosphate + Triacylglycerol (18:1(11Z)/18:1(9Z)/18:1(11Z)) | cytosol | - | g3149.t1 | -
phospholipid: diacylglycerol acyltransferase (18:1(11Z)) | 1,2-Diacyl-sn-glycerol (1-(11Z)-octadecenoyl,2-(9Z)-octadecenoyl, 18:1(11Z)/18:1(9Z)) + 1-(11Z)-octadecenoyl,2-(11Z)-octadecenoyl-sn-glycerol 3-phosphate → 1-octadec-11-enoyl-sn-glycerol 3-phosphate + Triacylglycerol (18:1(11Z)/18:1(9Z)/18:1(11Z)) | cytosol | - | g3149.t1 | -
phospholipid: diacylglycerol acyltransferase (18:1(11Z)) | 1,2-Diacyl-sn-glycerol (1,2-di-(11Z)-octadecenoyl, 18:1(11Z)/18:1(11Z)) + 1-(11Z)-octadecenoyl,2-(11Z)-octadecenoyl-sn-glycerol 3-phosphate → 1-octadec-11-enoyl-sn-glycerol 3-phosphate + Triacylglycerol (18:1(11Z)/18:1(11Z)/18:1(11Z)) | cytosol | - | g3149.t1 | -
phospholipid: diacylglycerol acyltransferase (18:1(11Z)) | 1,2-Diacyl-sn-glycerol (1,2-di-(11Z)-octadecenoyl, 18:1(11Z)/18:1(11Z)) + 1-hexadecanoyl,2-(11Z)-octadecenoyl-sn-glycerol 3-phosphate → 1-hexadecanoyl-sn-glycerol 3-phosphate + Triacylglycerol (18:1(11Z)/18:1(11Z)/18:1(11Z)) | cytosol | - | g3149.t1 | -
glycerol-3-phosphate: acyl-coa acyltransferase (18:0) | Glycerol 3-phosphate + octadecanoyl-coa → 1-octadecanoyl-sn-glycerol 3-phosphate + CoA | cytosol | 2.3.1.15 | g1261.t1 | -
glycerol-3-phosphate: acyl-coa acyltransferase (18:1(9Z)) | Glycerol 3-phosphate + (9Z)-octadecenoyl-coa → 1-octadec-9-enoyl-sn-glycerol 3-phosphate + CoA | cytosol | - | g1261.t1 | -
glycerol-3-phosphate: acyl-coa acyltransferase (18:1(11Z)) | Glycerol 3-phosphate + (11Z)-octadecenoyl-coa → 1-octadec-11-enoyl-sn-glycerol 3-phosphate + CoA | cytosol | 2.3.1.15 | g1261.t1 | -
diacylglycerol kinase (16:0/18:1(11Z)) | 1,2-Diacyl-sn-glycerol (1-hexadecanoyl,2-(11Z)-octadecenoyl, 16:0/18:1(11Z)) + ATP → ADP + H+ + 1-hexadecanoyl,2-(11Z)-octadecenoyl-sn-glycerol 3-phosphate | cytosol | - | g3158.t1 or g2618.t1 | -
phospholipid: diacylglycerol acyltransferase (18:1(11Z)) | 1,2-Diacyl-sn-glycerol (1-hexadecanoyl,2-(11Z)-octadecenoyl, 16:0/18:1(11Z)) + 1-hexadecanoyl,2-(11Z)-octadecenoyl-sn-glycerol 3-phosphate → 1-hexadecanoyl-sn-glycerol 3-phosphate + Triacylglycerol (16:0/18:1(11Z)/18:1(11Z)) | cytosol | - | g3149.t1 | -
oleate desaturase (18:0/18:2(9Z,12Z)) | 2 NADH + O2 + phosphatidylethanolamine (18:0/18:1(9Z)) → 2 H2O + 2 NAD+ + phosphatidylethanolamine (18:0/18:2(9Z,12Z)) | cytosol | - | g7404.t1 or g2138.t1 | -
delta5 desaturase (18:0/18:3(5Z,9Z,12Z)) | 2 NADH + O2 + phosphatidylethanolamine (18:0/18:2(9Z,12Z)) → 2 H2O + 2 NAD+ + phosphatidylethanolamine (18:0/18:3(5Z,9Z,12Z)) | cytosol | - | g4389.t1 or g7404.t1 or g2138.t1 | -
linoleate desaturase (18:0/18:4(5Z,9Z,12Z,15Z)) | 2 NADH + O2 + phosphatidylethanolamine (18:0/18:3(5Z,9Z,12Z)) → 2 H2O + 2 NAD+ + phosphatidylethanolamine (18:0/18:4(5Z,9Z,12Z,15Z)) | cytosol | - | g1222.t1 or g1221.t1 or g1220.t1 or g7404.t1 or g2138.t1 | -
oleate desaturase (18:1(11Z)/18:2(9Z,12Z)) (PE) | 2 NADH + O2 + phosphatidylethanolamine (18:1(11Z)/18:1(9Z)) → 2 H2O + 2 NAD+ + phosphatidylethanolamine (18:1(11Z)/18:2(9Z,12Z)) | cytosol | - | g7404.t1 or g2138.t1 | -
delta5 desaturase (18:1(11Z)/18:3(5Z,9Z,12Z)) (PE) | 2 NADH + O2 + phosphatidylethanolamine (18:1(11Z)/18:2(9Z,12Z)) → 2 H2O + 2 NAD+ + phosphatidylethanolamine (18:1(11Z)/18:3(5Z,9Z,12Z)) | cytosol | - | g4389.t1 or g7404.t1 or g2138.t1 | -
linoleate desaturase (18:1(11Z)/18:4(5Z,9Z,12Z,15Z)) (PE) | 2 NADH + O2 + phosphatidylethanolamine (18:1(11Z)/18:3(5Z,9Z,12Z)) → 2 H2O + 2 NAD+ + phosphatidylethanolamine (18:1(11Z)/18:4(5Z,9Z,12Z,15Z)) | cytosol | - | g1222.t1 or g1221.t1 or g1220.t1 or g7404.t1 or g2138.t1 | -
oleate desaturase (18:1(9Z)/18:2(9Z,12Z)) (PE) | 2 NADH + O2 + phosphatidylethanolamine (18:1(9Z)/18:1(9Z)) → 2 H2O + 2 NAD+ + phosphatidylethanolamine (18:1(9Z)/18:2(9Z,12Z)) | cytosol | - | g7404.t1 or g2138.t1 | -
delta5 desaturase (18:1(9Z)/18:3(5Z,9Z,12Z)) (PE) | 2 NADH + O2 + phosphatidylethanolamine (18:1(9Z)/18:2(9Z,12Z)) → 2 H2O + 2 NAD+ + phosphatidylethanolamine (18:1(9Z)/18:3(5Z,9Z,12Z)) | cytosol | - | g4389.t1 or g7404.t1 or g2138.t1 | -
linoleate desaturase (18:1(9Z)/18:4(5Z,9Z,12Z,15Z)) (PE) | 2 NADH + O2 + phosphatidylethanolamine (18:1(9Z)/18:3(5Z,9Z,12Z)) → 2 H2O + 2 NAD+ + phosphatidylethanolamine (18:1(9Z)/18:4(5Z,9Z,12Z,15Z)) | cytosol | - | g1222.t1 or g1221.t1 or g1220.t1 or g7404.t1 or g2138.t1 | -
oleate desaturase (18:2(9Z,12Z)/18:3(5Z,9Z,12Z)) (PE) | 2 NADH + O2 + phosphatidylethanolamine (18:1(9Z)/18:3(5Z,9Z,12Z)) → 2 H2O + 2 NAD+ + phosphatidylethanolamine (18:2(9Z,12Z)/18:3(5Z,9Z,12Z)) | cytosol | - | g7404.t1 or g2138.t1 | -
sulfolipid 2'-O-acyltransferase (2'-18:3(5,9,12,15)/18:1(11Z)/16:0) | coniferonyl-coa + Sulfoquinovosyldiacylglycerol (1-(11Z)-octadecenoyl,2-hexadecanoyl, 18:1(11Z)/16:0) → 2'-O-all-cis-5,9,12,15-octadecatetraenoyl-sulfoquinovosyldiacylglycerol (2'-18:4(5,9,12,15)/18:1(11Z)/16:0) + CoA | cytosol | - | - | -
sulfolipid 2'-O-acyltransferase (2'-18:4(5,9,12,15)/18:1(9Z)/16:0) | coniferonyl-coa + Sulfoquinovosyldiacylglycerol (1-(9Z)-octadecenoyl,2-hexadecanoyl, 18:1(9Z)/16:0) → 2'-O-all-cis-5,9,12,15-octadecatetraenoyl-sulfoquinovosyldiacylglycerol (2'-18:4(5,9,12,15)/18:1(9Z)/16:0) + CoA | cytosol | - | - | -
oleate desaturase (2'-18:4(5Z,9Z,12Z,15Z)/18:2(9Z,12Z)/16:0) | 2'-O-all-cis-5,9,12,15-octadecatetraenoyl-sulfoquinovosyldiacylglycerol (2'-18:4(5,9,12,15)/18:1(9Z)/16:0) + 2 NADH + O2 → 2'-O-all-cis-5,9,12,15-octadecatetraenoyl-sulfoquinovosyldiacylglycerol (2'-18:4(5,9,12,15)/18:2(9Z,12Z)/16:0) + 2 H2O + 2 NAD+ | cytosol | - | g7404.t1 or g2138.t1 or g4181.t1 | -
linoleate desaturase (2'-18:4(5Z,9Z,12Z,15Z)/18:3(9Z,12Z,15Z)/16:0) | 2'-O-all-cis-5,9,12,15-octadecatetraenoyl-sulfoquinovosyldiacylglycerol (2'-18:4(5,9,12,15)/18:2(9Z,12Z)/16:0) + 2 NADH + O2 → 2'-O-all-cis-5,9,12,15-octadecatetraenoyl-sulfoquinovosyldiacylglycerol (2'-18:4(5,9,12,15)/18:3(9Z,12Z,15Z)/16:0) + 2 H2O + 2 NAD+ | cytosol | - | g1222.t1 or g1221.t1 or g1220.t1 or g7404.t1 or g2138.t1 or g4181.t1 | -
sulfolipid 2'-O-acyltransferase (2'-18:3(5,9,12)/18:1(11Z)/16:0) | pinolenyl-coa + Sulfoquinovosyldiacylglycerol (1-(11Z)-octadecenoyl,2-hexadecanoyl, 18:1(11Z)/16:0) → 2'-O-all-cis-5,9,12-octadecatrienoyl-sulfoquinovosyldiacylglycerol (2'-18:3(5,9,12)/18:1(11Z)/16:0) + CoA | cytosol | - | - | -
sulfolipid 2'-O-acyltransferase (2'-18:3(5,9,12)/18:1(9Z)/16:0) | pinolenyl-coa + Sulfoquinovosyldiacylglycerol (1-(9Z)-octadecenoyl,2-hexadecanoyl, 18:1(9Z)/16:0) → 2'-O-all-cis-5,9,12-octadecatrienoyl-sulfoquinovosyldiacylglycerol (2'-18:3(5,9,12)/18:1(9Z)/16:0) + CoA | cytosol | - | - | -
oleate desaturase (2'-18:3(5Z,9Z,12Z)/18:2(9Z,12Z)/16:0) | 2'-O-all-cis-5,9,12-octadecatrienoyl-sulfoquinovosyldiacylglycerol (2'-18:3(5,9,12)/18:1(9Z)/16:0) + 2 NADH + O2 → 2'-O-all-cis-5,9,12-octadecatrienoyl-sulfoquinovosyldiacylglycerol (2'-18:3(5,9,12)/18:2(9Z,12Z)/16:0) + 2 H2O + 2 NAD+ | cytosol | - | g7404.t1 or g2138.t1 or g4181.t1 | -
linoleate desaturase (2'-18:3(5Z,9Z,12Z)/18:3(9Z,12Z,15Z)/16:0) | 2'-O-all-cis-5,9,12-octadecatrienoyl-sulfoquinovosyldiacylglycerol (2'-18:3(5,9,12)/18:2(9Z,12Z)/16:0) + 2 NADH + O2 → 2'-O-all-cis-5,9,12-octadecatrienoyl-sulfoquinovosyldiacylglycerol (2'-18:3(5,9,12)/18:3(9Z,12Z,15Z)/16:0) + 2 H2O + 2 NAD+ | cytosol | - | g1222.t1 or g1221.t1 or g1220.t1 or g7404.t1 or g2138.t1 or g4181.t1 | -
UDP-sulfoquinovose synthase | HSO3- + UDP-glucose → H2O + UDP-6-sulfoquinovose | chloroplast | 3.13.1.1 | g1042.t1 | -